2702.98 (emmamglass/bacterialvaginosis_interactions): Metabolism of xenobiotics by cytochrome P450
Organism: Gardnerella vaginalis
20 reactions and 2 genes.
The model file names no subsystems; reactions are grouped by the subsystem or pathway that their identifiers have in BiGG, VMH, KEGG or MetaCyc, so a group may be only a fragment of its pathway.
The model names genes by KEGG entries, such as abs:AZOBR_p1130155. These are probably homologs, not this organism's own genes.

- GSH + 2,3-Epoxyaflatoxin B1 <-> Aflatoxin B1exo-8,9-epoxide-GSH in the cytosol. glutathione-S-transferase (EC 2.5.1.18), encoded by abs:AZOBR_p1130155.
- 2,2-Dichlorooxirane + GSH <-> 2-(S-Glutathionyl)acetyl chloride + Cl- + H+ in the cytosol. 1,1-Dichloroethylene-Epoxide:Glutathione S-(Chloroepoxyethyl)Transferase [2-(S-Glutathionyl)Acetyl-Chloride-Forming] (EC 2.5.1.18), encoded by abs:AZOBR_p1130155.
- TCE + GSH <-> DCVG + H+ + Cl- in the cytosol. Trichloroethene:Glutathione S-(1,2-Dichlorovinyl)Transferase (EC 2.5.1.18), encoded by abs:AZOBR_p1130155.
- GSH + 2-(S-Glutathionyl)acetyl chloride <-> 2-(S-Glutathionyl)acetyl glutathione + H+ + Cl- in the cytosol. 2-(S-Glutathionyl)Acetyl-Chloride:Glutathione 2-(S-Glutathionyl)Acetyltransferase (EC 2.5.1.18), encoded by abs:AZOBR_p1130155.
- Chloroacetyl chloride + GSH <-> S-(2-Chloroacetyl)glutathione + H+ + Cl- in the cytosol. Chloroacetyl-Chloride:Glutathione S-Chloroacetyltransferase (EC 2.5.1.18), encoded by abs:AZOBR_p1130155.
- 1-Nitronaphthalene-5,6-oxide + GSH <-> 1-Nitro-5-hydroxy-6-glutathionyl-5,6-dihydronaphthalene in the cytosol. 1-Nitro-5-Hydroxy-6-Glutathionyl-5,6-Dihydronaphthalene Glutathione-Lyase (Epoxide-Forming) (EC 2.5.1.18), encoded by abs:AZOBR_p1130155.
- 1-Nitronaphthalene-7,8-oxide + GSH <-> 1-Nitro-7-hydroxy-8-glutathionyl-7,8-dihydronaphthalene in the cytosol. 1-Nitro-7-Hydroxy-8-Glutathionyl-7,8-Dihydronaphthalene Glutathione-Lyase (Epoxide-Forming) (EC 2.5.1.18), encoded by abs:AZOBR_p1130155.
- Bromobenzene-2,3-oxide + GSH <-> 2,3-Dihydro-2-S-glutathionyl-3-hydroxy bromobenzene in the cytosol. 2,3-Dihydro-2-S-Glutathionyl-3-Hydroxy Bromobenzene Glutathione-Lyase (Epoxide-Forming) (EC 2.5.1.18), encoded by abs:AZOBR_p1130155.
- Benzo[a]pyrene-cis-7,8-dihydrodiol + GSH <-> 7,8-Dihydro-7-hydroxy-8-S-glutathionyl-benzo[a]pyrene + H2O in the cytosol. 7,8-dihydro-7-hydroxy-8-S-glutathionyl-benzo[a]pyrene hydrolase (EC 2.5.1.18), encoded by abs:AZOBR_p1130155.
- (1S,2R)-Naphthalene epoxide + GSH <-> (1S)-Hydroxy-(2S)-glutathionyl-1,2-dihydronaphthalene in the cytosol. (1S)-Hydroxy-(2S)-Glutathionyl-1,2-Dihydronaphthalene Glutathione-Lyase (Epoxide-Forming) (EC 2.5.1.18), encoded by abs:AZOBR_p1130155.
- 2,2-Dichloroacetaldehyde + GSH <-> S-(2,2-Dichloro-1-hydroxy)ethyl glutathione in the cytosol. S-(2,2-Dichloro-1-Hydroxy)Ethyl-Glutathione 2,2-Dichloroacetaldehyde-Lyase (Glutathione-Forming) (EC 2.5.1.18), encoded by abs:AZOBR_p1130155.
- Benzo[a]pyrene-4,5-oxide + GSH <-> 4,5-Dihydro-4-hydroxy-5-S-glutathionyl-benzo[a]pyrene in the cytosol. 4,5-Dihydro-4-Hydroxy-5-S-Glutathionyl-Benzo[A]Pyrene Glutathione-Lyase (Epoxide-Forming) (EC 2.5.1.18), encoded by abs:AZOBR_p1130155.
- 2-Bromoacetaldehyde + GSH <-> HBr + S-(Formylmethyl)glutathione + H+ in the cytosol. 2-Bromoacetaldehyde:Glutathione S-(Formylmethyl)Transferase (EC 2.5.1.18), encoded by abs:AZOBR_p1130155.
- 1,2-Dibromoethane + GSH <-> Glutathione episulfonium ion + H+ + 2 HBr in the cytosol. 1,2-Dibromoethane:Glutathione Ethylenetransferase (EC 2.5.1.18), encoded by abs:AZOBR_p1130155.
- GSH + (1S,2R)-Naphthalene epoxide <-> (1R)-Glutathionyl-(2R)-hydroxy-1,2-dihydronaphthalene in the cytosol. (1R)-Glutathionyl-(2R)-Hydroxy-1,2-Dihydronaphthalene Glutathione-Lyase (Epoxide-Forming) (EC 2.5.1.18), encoded by abs:AZOBR_p1130155.
- Bromobenzene-3,4-oxide + GSH <-> 3,4-Dihydro-3-hydroxy-4-S-glutathionyl bromobenzene in the cytosol. 3,4-Dihydro-3-Hydroxy-4-S-Glutathionyl Bromobenzene Glutathione-Lyase (Epoxide-Forming) (EC 2.5.1.18), encoded by abs:AZOBR_p1130155.
- GSH + 1-Nitronaphthalene-5,6-oxide <-> 1-Nitro-5-glutathionyl-6-hydroxy-5,6-dihydronaphthalene in the cytosol. 1-Nitro-5-Glutathionyl-6-Hydroxy-5,6-Dihydronaphthalene Glutathione-Lyase (Epoxide-Forming) (EC 2.5.1.18), encoded by abs:AZOBR_p1130155.
- (1R,2S)-Naphthalene epoxide + GSH <-> (1R)-Hydroxy-(2R)-glutathionyl-1,2-dihydronaphthalene in the cytosol. (1R)-Hydroxy-(2R)-Glutathionyl-1,2-Dihydronaphthalene Glutathione-Lyase (Epoxide-Forming) (EC 2.5.1.18), encoded by abs:AZOBR_p1130155.
- GSH + 1-Nitronaphthalene-7,8-oxide <-> 1-Nitro-7-glutathionyl-8-hydroxy-7,8-dihydronaphthalene in the cytosol. 1-Nitro-7-Glutathionyl-8-Hydroxy-7,8-Dihydronaphthalene Glutathione-Lyase (Epoxide-Forming) (EC 2.5.1.18), encoded by abs:AZOBR_p1130155.
- Chloral hydrate + NADH + H+ <-> Trichloroethanol + H2O + NAD in the cytosol. Trichloroethanol:NAD+ oxidoreductase (EC 1.1.1.1), encoded by gvg:HMPREF0421_20841.